One subsystem of iDJ1518 (MetaSys-LISBP/ethanolamine_metabolism), a genome-scale metabolic model of Escherichia coli str. K-12 substr. MG1655: 52 reactions and 103 genes.
The model file names no subsystems; reactions are grouped by the subsystem or pathway that their identifiers have in BiGG, VMH, KEGG or MetaCyc, so a group may be only a fragment of its pathway.

1. ATP synthase (four protons for one ATP) (periplasm), EC 3.6.3.14
   ADP [cytosol] + 4 H+ [periplasm] + Phosphate [cytosol] <=> ATP [cytosol] + H2O [cytosol] + 3 H+ [cytosol]
   Genes: (atpI and atpC and atpG and atpH and atpA and atpD and atpB and atpF and atpE) or (atpC and atpG and atpH and atpA and atpD and atpB and atpF and atpE)

2. Gamma-butyrobetainyl-CoA: carnitine CoA transferase, EC 2.8.3.21
   Gamma-butyrobetainyl-CoA + L-Carnitine <=> L-Carnitinyl-CoA + Gamma-butyrobetaine  (cytosol)
   Genes: caiB

3. Carnitine-CoA racemase, EC 5.1.1
   L-Carnitinyl-CoA <=> D-carnitinyl-CoA  (cytosol)
   Genes: caiD

4. Crotonobetainyl-CoA: carnitine CoA transferase, EC 2.8.3.21
   L-Carnitine + Crotonobetainyl-CoA <=> L-Carnitinyl-CoA + Crotonobetaine  (cytosol)
   Genes: caiB

5. Carnityl-CoA dehydratse, EC 4.2.1.149
   L-Carnitinyl-CoA <=> Crotonobetainyl-CoA + H2O  (cytosol)
   Genes: caiD

6. Crotonobetaine-CoA Ligase
   ATP + CoA + Crotonobetaine => ADP + Crotonobetainyl-CoA + Phosphate  (cytosol)
   Genes: caiC

7. Carnitine-CoA Ligase
   ATP + CoA + L-Carnitine => ADP + L-Carnitinyl-CoA + Phosphate  (cytosol)
   Genes: caiC

8. D-Carnitine-CoA Ligase
   ATP + CoA + D-Carnitine => ADP + D-carnitinyl-CoA + Phosphate  (cytosol)
   Genes: caiC

9. Cytochrome oxidase bd (ubiquinol-8: 2 protons) (periplasm)
   2 H+ [cytosol] + 0.5 O2 [cytosol] + Ubiquinol-8 [cytosol] => H2O [cytosol] + 2 H+ [periplasm] + Ubiquinone-8 [cytosol]
   Genes: (appC and appB) or (cydB and cydA and cydX)

10. Cytochrome oxidase bo3 (ubiquinol-8: 4 protons) (periplasm)
   4 H+ [cytosol] + 0.5 O2 [cytosol] + Ubiquinol-8 [cytosol] => H2O [cytosol] + 4 H+ [periplasm] + Ubiquinone-8 [cytosol]
   Genes: cyoA and cyoB and cyoD and cyoC

11. Formate dehydrogenase (quinone-8) (periplasm)
   Formate [periplasm] + 2 H+ [cytosol] + Ubiquinone-8 [cytosol] => CO2 [periplasm] + H+ [periplasm] + Ubiquinol-8 [cytosol]
   Genes: (fdoH and fdoG and fdoI) or (fdnG and fdnI and fdnH)

12. Glycerol-3-phosphate dehydrogenase (ubiquinone-8)
   Glycerol 3-phosphate + Ubiquinone-8 => Dihydroxyacetone phosphate + Ubiquinol-8  (cytosol)
   Genes: (glpC and glpB and glpA) or glpD

13. Glucose dehydrogenase (ubiquinone-8 as acceptor) (periplasm)
   D-Glucose [periplasm] + H2O [periplasm] + Ubiquinone-8 [cytosol] => D-Gluconate [periplasm] + H+ [periplasm] + Ubiquinol-8 [cytosol]
   Genes: gcd or yliI

14. Hydrogenase (ubiquinone-8: 2 protons) (periplasm)
   Hydrogen [cytosol] + 2 H+ [cytosol] + Ubiquinone-8 [cytosol] => 2 H+ [periplasm] + Ubiquinol-8 [cytosol]
   Genes: (hyaB and hyaC and hyaA) or (hybC and hybO and hybA and hybB) or (hycD and hycC and hycB and hycF and hycE and hycG)

15. D-lactate dehydrogenase
   D-Lactate + Ubiquinone-8 => Pyruvate + Ubiquinol-8  (cytosol)
   Genes: dld

16. Pyruvate oxidase
   H2O + Pyruvate + Ubiquinone-8 => Acetate + CO2 + Ubiquinol-8  (cytosol)
   Genes: poxB

17. L-Lactate dehydrogenase (ubiquinone), EC 1.1.2.3
   L-Lactate + Ubiquinone-8 => Pyruvate + Ubiquinol-8  (cytosol)
   Genes: (ykgG and ykgE and ykgF) or lldD

18. NADH dehydrogenase (ubiquinone-8 & 3 protons) (periplasm), EC 1.6.5.3
   4 H+ [cytosol] + NADH [cytosol] + Ubiquinone-8 [cytosol] => 3 H+ [periplasm] + NAD+ [cytosol] + Ubiquinol-8 [cytosol]
   Genes: nuoK and nuoM and nuoF and nuoH and nuoL and nuoA and nuoN and nuoB and nuoG and nuoI and nuoC and nuoJ and nuoE

19. NADH dehydrogenase (ubiquinone-8 )
   H+ + NADH + Ubiquinone-8 => NAD+ + Ubiquinol-8  (cytosol)
   Genes: ndh or kefF or yieF or wrbA

20. NADPH Quinone Reductase (Ubiquinone-8)
   H+ + NADPH + Ubiquinone-8 => NADP+ + Ubiquinol-8  (cytosol)
   Genes: mdaB

21. NAD transhydrogenase, EC 1.6.1.1, 1.6.1.2, 1.6.1.3
   NAD+ + NADPH => NADH + NADP+  (cytosol)
   Genes: sthA

22. Nitrate reductase (Ubiquinol-8) (periplasm)
   2 H+ [cytosol] + Nitrate [cytosol] + Ubiquinol-8 [cytosol] => H2O [cytosol] + 2 H+ [periplasm] + Nitrite [cytosol] + Ubiquinone-8 [cytosol]
   Genes: (narY and narZ and narW and narV) or (narG and narI and narJ and narH)

23. Nitrite Reductase (NADH), EC 1.7.1.15, 1.7.1.4
   5 H+ + 3 NADH + Nitrite => 2 H2O + 3 NAD+ + Ammonium  (cytosol)
   Genes: nirD and nirB

24. Polyphosphate kinase
   ATP + Phosphate => ADP + Diphosphate  (cytosol)
   Genes: ppk

25. Polyphosphate kinase
   ATP + Diphosphate => ADP + Inorganic triphosphate  (cytosol)
   Genes: ppk

26. Quinol monooxygenase (Ubiquinol-8)
   2 O2 + Ubiquinol-8 => 2 H+ + 2 Superoxide anion + Ubiquinone-8  (cytosol)
   Genes: ygiN

27. Succinate dehydrogenase (irreversible)
   Ubiquinone-8 + Succinate => Fumarate + Ubiquinol-8  (cytosol)
   Genes: sdhC and sdhD and sdhA and sdhB

28. NAD(P) transhydrogenase (periplasm), EC 1.6.1.1
   2 H+ [periplasm] + NADH [cytosol] + NADP+ [cytosol] => 2 H+ [cytosol] + NAD+ [cytosol] + NADPH [cytosol]
   Genes: pntB and pntA

29. Thioredoxin reductase (NADPH), EC 1.6.4.5, 1.8.1.9
   H+ + NADPH + Oxidized thioredoxin => NADP+ + Reduced thioredoxin  (cytosol)
   Genes: (trxB and trxA) or (trxC and trxB)

30. Cytochrome oxidase bd (menaquinol-8: 2 protons) (periplasm)
   2 H+ [cytosol] + Menaquinol 8 [cytosol] + 0.5 O2 [cytosol] => H2O [cytosol] + 2 H+ [periplasm] + Menaquinone 8 [cytosol]
   Genes: appC and appB

31. Formate Dehydrogenase (menaquinone-8) (periplasm)
   Formate [periplasm] + 2 H+ [cytosol] + Menaquinone 8 [cytosol] => CO2 [periplasm] + H+ [periplasm] + Menaquinol 8 [cytosol]
   Genes: (fdnG and fdnI and fdnH) or (fdoH and fdoG and fdoI)

32. Dimethyl sulfoxide reductase (Menaquinol 8)
   Dimethyl sulfoxide + Menaquinol 8 => Dimethyl sulfide + H2O + Menaquinone 8  (cytosol)
   Genes: (ynfG and ynfH and ynfF and ynfE) or (dmsB and dmsC and dmsA)

33. Glycerol-3-phosphate dehydrogenase (menaquinone-8)
   Glycerol 3-phosphate + Menaquinone 8 => Dihydroxyacetone phosphate + Menaquinol 8  (cytosol)
   Genes: glpC and glpB and glpA

34. Dimethyl sulfoxide reductase (Menaquinol 8) (periplasm)
   Dimethyl sulfoxide [periplasm] + Menaquinol 8 [cytosol] => Dimethyl sulfide [periplasm] + H2O [periplasm] + Menaquinone 8 [cytosol]
   Genes: torZ and torY

35. Hydrogenase (menaquinone8: 2 protons) (periplasm)
   Hydrogen [cytosol] + 2 H+ [cytosol] + Menaquinone 8 [cytosol] => 2 H+ [periplasm] + Menaquinol 8 [cytosol]
   Genes: (hyaB and hyaC and hyaA) or (hybC and hybO and hybA and hybB)

36. Nitrate reductase (Menaquinol-8) (periplasm)
   2 H+ [cytosol] + Menaquinol 8 [cytosol] + Nitrate [cytosol] => H2O [cytosol] + 2 H+ [periplasm] + Menaquinone 8 [cytosol] + Nitrite [cytosol]
   Genes: (narY and narZ and narW and narV) or (narG and narI and narJ and narH)

37. L-Lactate dehydrogenase (menaquinone), EC 1.1.2.3
   L-Lactate + Menaquinone 8 => Menaquinol 8 + Pyruvate  (cytosol)
   Genes: (ykgE and ykgG and ykgF) or lldD

38. Quinol monooxygenase (menaquinol 8)
   Menaquinol 8 + 2 O2 => 2 H+ + Menaquinone 8 + 2 Superoxide anion  (cytosol)
   Genes: ygiN

39. NADH dehydrogenase (menaquinone-8 & 0 protons)
   H+ + Menaquinone 8 + NADH => Menaquinol 8 + NAD+  (cytosol)
   Genes: ndh or yieF or kefF or wrbA

40. Trimethylamine N-oxide reductase (menaquinol 8)
   H+ + Menaquinol 8 + Trimethylamine N-oxide => H2O + Menaquinone 8 + Trimethylamine  (cytosol)
   Genes: (dmsB and dmsC and dmsA) or (ynfG and ynfH and ynfF and ynfE)

41. NADH dehydrogenase (menaquinone-8 & 3 protons) (periplasm), EC 1.6.5.3
   4 H+ [cytosol] + Menaquinone 8 [cytosol] + NADH [cytosol] => 3 H+ [periplasm] + Menaquinol 8 [cytosol] + NAD+ [cytosol]
   Genes: nuoK and nuoM and nuoF and nuoH and nuoL and nuoA and nuoN and nuoB and nuoG and nuoI and nuoC and nuoJ and nuoE

42. Trimethylamine N-oxide reductase (menaquinol 8) (periplasm)
   H+ [periplasm] + Menaquinol 8 [cytosol] + Trimethylamine N-oxide [periplasm] => H2O [periplasm] + Menaquinone 8 [cytosol] + Trimethylamine [periplasm]
   Genes: (torA and torC) or (torZ and torY)

43. NADPH Quinone Reductase (Menaquinone-8)
   H+ + Menaquinone 8 + NADPH => Menaquinol 8 + NADP+  (cytosol)
   Genes: mdaB

44. Dimethyl sulfoxide reductase (Demethylmenaquinol 8)
   2-Demethylmenaquinol 8 + Dimethyl sulfoxide => 2-Demethylmenaquinone 8 + Dimethyl sulfide + H2O  (cytosol)
   Genes: dmsB and dmsC and dmsA

45. Glycerol-3-phosphate dehydrogenase (demethylmenaquinone-8), EC 1.1.99.5
   2-Demethylmenaquinone 8 + Glycerol 3-phosphate => 2-Demethylmenaquinol 8 + Dihydroxyacetone phosphate  (cytosol)
   Genes: glpC and glpB and glpA

46. Dimethyl sulfoxide reductase (Demethylmenaquinol 8) (periplasm)
   2-Demethylmenaquinol 8 [cytosol] + Dimethyl sulfoxide [periplasm] => 2-Demethylmenaquinone 8 [cytosol] + Dimethyl sulfide [periplasm] + H2O [periplasm]
   Genes: torZ and torY

47. Hydrogenase (Demethylmenaquinone-8: 2 protons) (periplasm), EC 1.18.99.1
   2-Demethylmenaquinone 8 [cytosol] + Hydrogen [cytosol] + 2 H+ [cytosol] => 2-Demethylmenaquinol 8 [cytosol] + 2 H+ [periplasm]
   Genes: (hyaB and hyaC and hyaA) or (hybC and hybO and hybA and hybB)

48. Trimethylamine N-oxide reductase (demethylmenaquinol 8)
   2-Demethylmenaquinol 8 + H+ + Trimethylamine N-oxide => 2-Demethylmenaquinone 8 + H2O + Trimethylamine  (cytosol)
   Genes: dmsB and dmsC and dmsA

49. NADH dehydrogenase (demethylmenaquinone-8 & 3 protons) (periplasm), EC 1.6.5.3
   2-Demethylmenaquinone 8 [cytosol] + 4 H+ [cytosol] + NADH [cytosol] => 2-Demethylmenaquinol 8 [cytosol] + 3 H+ [periplasm] + NAD+ [cytosol]
   Genes: nuoK and nuoM and nuoF and nuoH and nuoL and nuoA and nuoN and nuoB and nuoG and nuoI and nuoC and nuoJ and nuoE

50. Trimethylamine N-oxide reductase (demethylmenaquinol 8) (periplasm)
   2-Demethylmenaquinol 8 [cytosol] + H+ [periplasm] + Trimethylamine N-oxide [periplasm] => 2-Demethylmenaquinone 8 [cytosol] + H2O [periplasm] + Trimethylamine [periplasm]
   Genes: (torA and torC) or (torZ and torY)

51. NADH dehydrogenase (demethylmenaquinone-8 & 0 protons)
   2-Demethylmenaquinone 8 + H+ + NADH => 2-Demethylmenaquinol 8 + NAD+  (cytosol)
   Genes: ndh or wrbA or kefF or yieF

52. NADPH Quinone Reductase (2-Demethylmenaquinone-8)
   2-Demethylmenaquinone 8 + H+ + NADPH => 2-Demethylmenaquinol 8 + NADP+  (cytosol)
   Genes: mdaB

Subsystem: Oxidative Phosphorylation